Atrazine degradation in Levilactobacillus brevis
Subsystem of Lactobacillus brevis strain TMW 1.2112 (Tjmoutinho/Lactobacillus), a genome-scale metabolic model of Levilactobacillus brevis. It holds 4 reactions and 3 genes.
The model file names no subsystems; reactions are grouped by the subsystem or pathway that their identifiers have in BiGG, VMH, KEGG or MetaCyc, so a group may be only a fragment of its pathway.

1. rxn04779, EC 3.5.4.-
   H2O + H+ + Cyromazine <-> NH3 + N-Cyclopropylammeline  (cytosol)
   Genes: 1580__SBML_DOTuSBML_DOT__peg_._1140

2. rxn04780, EC 3.5.4.-
   H2O + H+ + N-Cyclopropylammeline <-> NH3 + N-Cyclopropylammelide  (cytosol)
   Genes: 1580__SBML_DOTuSBML_DOT__peg_._1140

3. rxn04781, EC 3.5.4.-
   H2O + H+ + N-Cyclopropylammelide <-> Cyanuric acid + Cyclopropylamine  (cytosol)
   Genes: 1580__SBML_DOTuSBML_DOT__peg_._1140

4. biuret amidohydrolase, EC 3.5.1.84
   H2O + Biuret <-> NH3 + Allophanate  (cytosol)
   Genes: 1580__SBML_DOTuSBML_DOT__peg_._1125 or 1580__SBML_DOTuSBML_DOT__peg_._450